De Novo Triacylglycerol Biosynthesis TG(20:3(8Z,11Z,14Z)/18:0/20:3(8Z,11Z,14Z)) (SMP0035001, PW035903)

Organism: Homo sapiens
Category: Metabolic

Summary
A triglyceride (TG, triacylglycerol, TAG, or triacylglyceride) is an ester derived from glycerol and three fatty acids. Triglycerides are the main constituents of body fat in humans and other animals, as well as vegetable fat. They are also present in the blood to enable the bidirectional transference of adipose fat and blood glucose from the liver, and are a major component of human skin oils. (Wikipedia) De novo biosynthesis of triglycerides is also known as the phosphatidic acid pathway, and it is mainly associated with the liver and adipose tissue. All membrane-localized enzymes are coloured dark green in the image. First, dihydroxyacetone phosphate (or glycerone phosphate) from glycolysis is used by the cytosolic enzyme glycerol-3-phosphate dehydrogenase [NAD(+)] to synthesize sn-glycerol 3-phosphate. Second, the mitochondrial outer membrane enzyme glycerol-3-phosphate acyltransferase esterifies an acyl-group to the sn-1 position of sn-glycerol 3-phosphate to form 1-acyl-sn-glycerol 3-phosphate (lysophosphatidic acid or LPA). The next three steps are localized to the endoplasmic reticulum membrane. The enzyme 1-acyl-sn-glycerol-3-phosphate acyltransferase converts LPA into phosphatidic acid (1,2-diacyl-sn-glycerol 3-phosphate) by esterifying an acyl-group to the sn-2 position of the glycerol backbone. Next, magnesium-dependent phosphatidate phosphatase catalyzes the conversion of phosphatidic acid into diacylglycerol. Last, the enzyme diacylglycerol O-acyltransferase synthesizes triacylglycerol from diacylglycerol and a fatty acyl-CoA.

Steps
1. NADH + Dihydroxyacetone phosphate + Hydrogen Ion => NAD + Glycerol 3-phosphate; enzyme: Glycerol-3-phosphate dehydrogenase [NAD(+)], cytoplasmic (GPD1)
2. Dihomo-gamma-Linolenoyl-CoA + Glycerol 3-phosphate => Coenzyme A + LPA(20:3(8Z,11Z,14Z)/0:0); enzyme: Glycerol-3-phosphate acyltransferase 1, mitochondrial (GPAM)
3. Stearoyl-CoA + LPA(20:3(8Z,11Z,14Z)/0:0) => Coenzyme A + PA(20:3(8Z,11Z,14Z)/18:0); enzyme: 1-acyl-sn-glycerol-3-phosphate acyltransferase alpha (AGPAT1)
4. Water + PA(20:3(8Z,11Z,14Z)/18:0) => DG(20:3(8Z,11Z,14Z)/18:0/0:0) + Phosphate; enzyme: Phosphatidate phosphatase LPIN1 (LPIN1)
5. Dihomo-gamma-Linolenoyl-CoA + DG(20:3(8Z,11Z,14Z)/18:0/0:0) => Coenzyme A + TG(20:3(8Z,11Z,14Z)/18:0/20:3(8Z,11Z,14Z)); enzyme: Diacylglycerol O-acyltransferase 1 (DGAT1)

Linked pathways
Glycolysis via Dihydroxyacetone phosphate

Proteins
Glycerol-3-phosphate acyltransferase 1, mitochondrial (GPAM, Q9HCL2); Glycerol-3-phosphate dehydrogenase [NAD(+)], cytoplasmic (GPD1, P21695); 1-acyl-sn-glycerol-3-phosphate acyltransferase alpha (AGPAT1, Q99943); Diacylglycerol O-acyltransferase 1 (DGAT1, O75907); Phosphatidate phosphatase LPIN1 (LPIN1, Q14693)

Metabolites
Coenzyme A; DG(20:3(8Z,11Z,14Z)/18:0/0:0); Dihomo-gamma-Linolenoyl-CoA; Dihydroxyacetone phosphate; Glycerol 3-phosphate; Hydrogen Ion; LPA(20:3(8Z,11Z,14Z)/0:0); NAD; NADH; PA(20:3(8Z,11Z,14Z)/18:0); Phosphate; Stearoyl-CoA; TG(20:3(8Z,11Z,14Z)/18:0/20:3(8Z,11Z,14Z)); Water

References
PMID 18238778, PMID 21873652, PMID 16214399, PMID 8944226, PMID 24549054, PMID 7772607, PMID 14702039, PMID 17974005